beta-Alanine metabolism in Corynebacterium urealyticum DSM 7111
Subsystem of 1267754.3 (emmamglass/Bacterial_Pathogens_GENRE_Database), a genome-scale metabolic model of Corynebacterium urealyticum DSM 7111. It holds 4 reactions and 14 genes.
The model file names no subsystems; reactions are grouped by the subsystem or pathway that their identifiers have in BiGG, VMH, KEGG or MetaCyc, so a group may be only a fragment of its pathway.
The model names genes by KEGG entries, such as cur:cu1548. These are probably homologs, not this organism's own genes.

reaction | equation | compartment | EC | gene rule | PMID
rxn32064_c: 3-Hydroxypropionyl-CoA hydro-lyase | 3-Hydroxypropanoyl-CoA <=> H2O + Acrylyl-CoA | cytosol | 4.2.1.116, 4.2.1.17 | cur:cu1548 or dex:HWD60_13890 or cua:CU7111_1534 or cua:CU7111_0549 or mjd:JDM601_4056 or cur:cu0178 or mcht:MCHIJ_42380 | -
rxn32155_c: Propanoyl-Coa:(Acceptor) 2,3-Oxidoreductase | Acrylyl-CoA + FADH2 => FAD + Propionyl-CoA | cytosol | 1.3.99.3 | gta:BCM27_19030 or rca:Rcas_1889 or fre:Franean1_4497 or cur:cu1687 or cur:cu1753 | -
rxn00346_c: L-Aspartate 1-Carboxy-Lyase (Beta-Alanine-Forming) | L-Aspartate + H+ => beta-Alanine + CO2 | cytosol | 4.1.1.11, 4.1.1.15 | cur:cu1692 | -
rxn35352_c: Pantoate:Beta-Alanine Ligase (Amp-Forming) | beta-Alanine + Pantoate + ATP => PAN + PPi + AMP + 2 H+ | cytosol | 6.3.2.1 | cur:cu1693 | -